Alanine, aspartate and glutamate metabolism - Streptomyces sp. 769
KEGG pathway stre00250
Organism: Streptomyces sp. 769 (Prokaryotes > Bacteria > Actinomycetota > Streptomyces)
Projected from a reference pathway through KEGG orthologs, so not all of it need apply to this organism.
Class: Metabolism > Amino acid metabolism

[GABA (gamma-Aminobutyrate) shunt (module M00027, complete in this genome)]
(1) L-Glutamate => 4-Aminobutanoate. L-Glutamate <=> 4-Aminobutanoate + CO2 (R00261, EC 4.1.1.15). Catalysed by glutamate decarboxylase: GZL_04298, GZL_07782.
(2) 4-Aminobutanoate <=> Succinate semialdehyde. 4-Aminobutanoate + 2-Oxoglutarate <=> Succinate semialdehyde + L-Glutamate (R01648, EC 2.6.1.19). Catalysed by 4-aminobutyrate aminotransferase: GZL_02551; 4-aminobutyrate aminotransferase / (S)-3-amino-2-methylpropionate transaminase / 5-aminovalerate transaminase: GZL_03087.
(3) Succinate semialdehyde => Succinate. Succinate semialdehyde + NAD+ + H2O <=> Succinate + NADH + H+ (R00713, EC 1.2.1.16). Catalysed by succinate-semialdehyde dehydrogenase / glutarate-semialdehyde dehydrogenase: GZL_01937, GZL_03934. Alternatively: Succinate semialdehyde + NADP+ + H2O <=> Succinate + NADPH + H+ (R00714, EC 1.2.1.16, 1.2.1.79). Catalysed by succinate-semialdehyde dehydrogenase / glutarate-semialdehyde dehydrogenase: GZL_01937, GZL_03934.

[Further reactions]
- L-Glutamate <=> Ammonia + 2-Oxoglutarate. L-Glutamate + NAD+ + H2O <=> 2-Oxoglutarate + Ammonia + NADH + H+ (R00243, EC 1.4.1.2). Catalysed by glutamate dehydrogenase: GZL_05461.
- L-Glutamate <=> Ammonia + 2-Oxoglutarate. L-Glutamate + NADP+ + H2O <=> 2-Oxoglutarate + Ammonia + NADPH + H+ (R00248, EC 1.4.1.13, 1.4.1.4). Catalysed by glutamate dehydrogenase (NADP+): GZL_03257; glutamate synthase (NADPH) large chain: GZL_06493; glutamate synthase (NADPH) small chain: GZL_06494.
- L-Glutamine + 2-Oxoglutarate => L-Glutamate. 2 L-Glutamate + NADP+ <=> L-Glutamine + 2-Oxoglutarate + NADPH + H+ (R00114, EC 1.4.1.13). Catalysed by glutamate synthase (NADPH) large chain: GZL_06493; glutamate synthase (NADPH) small chain: GZL_06494.
- L-Glutamate => L-Glutamine. ATP + L-Glutamate + Ammonia <=> ADP + Orthophosphate + L-Glutamine (R00253, EC 6.3.1.2). Catalysed by glutamine synthetase: GZL_06316, GZL_06322, GZL_06287, GZL_07066, GZL_01941, GZL_02382.
- L-Glutamine => Ammonia + L-Glutamate. L-Glutamine + H2O <=> L-Glutamate + Ammonia (R00256, EC 3.5.1.2, 6.3.5.5). Catalysed by glutaminase: GZL_03456; carbamoyl-phosphate synthase large subunit: GZL_07216, GZL_01757; carbamoyl-phosphate synthase small subunit: GZL_07215; phosphoribosylformylglycinamidine synthase subunit PurQ / glutaminase: GZL_04872.
- L-Glutamine => Carbamoyl phosphate. 2 ATP + L-Glutamine + HCO3- + H2O <=> 2 ADP + Orthophosphate + L-Glutamate + Carbamoyl phosphate (R00575, EC 6.3.5.5). Catalysed by carbamoyl-phosphate synthase large subunit: GZL_07216, GZL_01757; carbamoyl-phosphate synthase small subunit: GZL_07215.
- L-Glutamine => D-Glucosamine 6-phosphate. L-Glutamine + D-Fructose 6-phosphate <=> L-Glutamate + D-Glucosamine 6-phosphate (R00768, EC 2.6.1.16). Catalysed by glutamine---fructose-6-phosphate transaminase (isomerizing): GZL_05108, GZL_05647.
- L-Glutamine => 5-Phosphoribosylamine. 5-Phosphoribosylamine + Diphosphate + L-Glutamate <=> L-Glutamine + 5-Phospho-alpha-D-ribose 1-diphosphate + H2O (R01072, EC 2.4.2.14). Catalysed by amidophosphoribosyltransferase: GZL_04876.
- (S)-1-Pyrroline-5-carboxylate <=> L-Glutamate. (S)-1-Pyrroline-5-carboxylate + NAD+ + 2 H2O <=> L-Glutamate + NADH + H+ (R00707, EC 1.2.1.88). Catalysed by 1-pyrroline-5-carboxylate dehydrogenase: GZL_03218.
- (S)-1-Pyrroline-5-carboxylate <=> L-Glutamate. (S)-1-Pyrroline-5-carboxylate + NADP+ + 2 H2O <=> L-Glutamate + NADPH + H+ (R00708, EC 1.2.1.88). Catalysed by 1-pyrroline-5-carboxylate dehydrogenase: GZL_03218.
- L-Alanine <=> Pyruvate. L-Alanine + 2-Oxoglutarate <=> Pyruvate + L-Glutamate (R00258, EC 2.6.1.2). Catalysed by alanine-synthesizing transaminase: GZL_03683, GZL_01886.
- Pyruvate => L-Alanine. L-Alanine + NAD+ + H2O <=> Pyruvate + Ammonia + NADH + H+ (R00396, EC 1.4.1.1). Catalysed by alanine dehydrogenase: GZL_06748.
- L-Aspartate <=> Oxaloacetate. L-Aspartate + 2-Oxoglutarate <=> Oxaloacetate + L-Glutamate (R00355, EC 2.6.1.1). Catalysed by aspartate aminotransferase: GZL_05055.
- L-Aspartate => Oxaloacetate. L-Aspartate + H2O + Oxygen <=> Oxaloacetate + Ammonia + Hydrogen peroxide (R00357, EC 1.4.3.16). Catalysed by L-aspartate oxidase: GZL_04253.
- L-Aspartate => Fumarate. L-Aspartate <=> Fumarate + Ammonia (R00490, EC 4.3.1.1). Catalysed by aspartate ammonia-lyase: GZL_07826.
- L-Aspartate <=> L-Asparagine. ATP + L-Aspartate + L-Glutamine + H2O <=> AMP + Diphosphate + L-Asparagine + L-Glutamate (R00578, EC 6.3.5.4). Catalysed by asparagine synthase (glutamine-hydrolysing): GZL_05501, GZL_06804, GZL_00927, GZL_07544, GZL_02182, GZL_08206, GZL_08287, GZL_p00197.
- L-Aspartate => N6-(1,2-Dicarboxyethyl)-AMP. GTP + IMP + L-Aspartate <=> GDP + Orthophosphate + N6-(1,2-Dicarboxyethyl)-AMP (R01135, EC 6.3.4.4). Catalysed by adenylosuccinate synthase: GZL_04856.
- N6-(1,2-Dicarboxyethyl)-AMP => Fumarate. N6-(1,2-Dicarboxyethyl)-AMP <=> Fumarate + AMP (R01083, EC 4.3.2.2). Catalysed by adenylosuccinate lyase: GZL_01443.
- L-Aspartate => N-Carbamoyl-L-aspartate. Carbamoyl phosphate + L-Aspartate <=> Orthophosphate + N-Carbamoyl-L-aspartate (R01397, EC 2.1.3.2). Catalysed by aspartate carbamoyltransferase catalytic subunit: GZL_07212.
- L-Aspartate => N-(L-Arginino)succinate. ATP + L-Citrulline + L-Aspartate <=> AMP + Diphosphate + N-(L-Arginino)succinate (R01954, EC 6.3.4.5). Catalysed by argininosuccinate synthase: GZL_02103, GZL_07127.
- N-(L-Arginino)succinate => Fumarate. N-(L-Arginino)succinate <=> Fumarate + L-Arginine (R01086, EC 4.3.2.1). Catalysed by argininosuccinate lyase: GZL_07128.

[Modules complete in this genome]
- GABA (gamma-Aminobutyrate) shunt (M00027)
